A KEGG organism pathway
Organism: Candidatus Mycobacterium wuenschmannii (Prokaryotes > Bacteria > Actinomycetota > Mycobacterium)
Genes are placed on KEGG's reference pathway by orthology. The organism may not use every step.

Reaction sequence 1
1) Pyruvate => (S)-2-Acetolactate. (S)-2-Acetolactate + CO2 <=> 2 Pyruvate (R00226, EC 2.2.1.6). Catalysed by acetolactate synthase I/II/III large subunit: PT015_01465, PT015_15250, PT015_18650, PT015_19565; acetolactate synthase I/III small subunit: ilvN (PT015_01470).
2) (S)-2-Acetolactate <=> 3-Hydroxy-3-methyl-2-oxobutanoic acid (R05071, EC 1.1.1.86). Catalysed by ketol-acid reductoisomerase: ilvC (PT015_01475).
3) 3-Hydroxy-3-methyl-2-oxobutanoic acid => (R)-2,3-Dihydroxy-3-methylbutanoate. (R)-2,3-Dihydroxy-3-methylbutanoate + NADP+ <=> 3-Hydroxy-3-methyl-2-oxobutanoic acid + NADPH + H+ (R04440, EC 1.1.1.86). Catalysed by ketol-acid reductoisomerase: ilvC.
* Alternative to steps 2-3: (S)-2-Acetolactate => (R)-2,3-Dihydroxy-3-methylbutanoate. (R)-2,3-Dihydroxy-3-methylbutanoate + NADP+ <=> (S)-2-Acetolactate + NADPH + H+ (R04439, EC 1.1.1.86). Catalysed by ketol-acid reductoisomerase: ilvC.
4) (R)-2,3-Dihydroxy-3-methylbutanoate => 3-Methyl-2-oxobutanoic acid. (R)-2,3-Dihydroxy-3-methylbutanoate <=> 3-Methyl-2-oxobutanoic acid + H2O (R04441, EC 4.2.1.9). Catalysed by dihydroxy-acid dehydratase: ilvD (PT015_19280).
5) 3-Methyl-2-oxobutanoic acid <=> L-Valine. L-Valine + 2-Oxoglutarate <=> 3-Methyl-2-oxobutanoic acid + L-Glutamate (R01214, EC 2.6.1.42). Catalysed by branched-chain amino acid aminotransferase: PT015_07195.
6) New starting compound: 2-Oxobutanoate => (S)-2-Aceto-2-hydroxybutanoate. Pyruvate + 2-Oxobutanoate <=> (S)-2-Aceto-2-hydroxybutanoate + CO2 (R08648, EC 2.2.1.6). Catalysed by acetolactate synthase I/II/III large subunit: PT015_01465, PT015_15250, PT015_18650, PT015_19565; acetolactate synthase I/III small subunit: ilvN.
7) (S)-2-Aceto-2-hydroxybutanoate <=> (R)-3-Hydroxy-3-methyl-2-oxopentanoate (R05069, EC 1.1.1.86). Catalysed by ketol-acid reductoisomerase: ilvC.
8) (R)-3-Hydroxy-3-methyl-2-oxopentanoate => (R)-2,3-Dihydroxy-3-methylpentanoate. (R)-2,3-Dihydroxy-3-methylpentanoate + NADP+ <=> (R)-3-Hydroxy-3-methyl-2-oxopentanoate + NADPH + H+ (R05068, EC 1.1.1.86). Catalysed by ketol-acid reductoisomerase: ilvC.
9) (R)-2,3-Dihydroxy-3-methylpentanoate => (S)-3-Methyl-2-oxopentanoic acid. (R)-2,3-Dihydroxy-3-methylpentanoate <=> (S)-3-Methyl-2-oxopentanoic acid + H2O (R05070, EC 4.2.1.9). Catalysed by dihydroxy-acid dehydratase: ilvD.
10) (S)-3-Methyl-2-oxopentanoic acid <=> L-Isoleucine. L-Isoleucine + 2-Oxoglutarate <=> (S)-3-Methyl-2-oxopentanoic acid + L-Glutamate (R02199, EC 2.6.1.42). Catalysed by branched-chain amino acid aminotransferase: PT015_07195.

Reaction sequence 2
1) Oxaloacetate + Acetyl-CoA => Citrate. Citrate + CoA <=> Acetyl-CoA + H2O + Oxaloacetate (R00351, EC 2.3.3.1). Catalysed by citrate synthase: PT015_11565, PT015_13585, PT015_13600.
2) Citrate => Isocitrate. Citrate <=> cis-Aconitate + H2O (R01325, EC 4.2.1.3). Catalysed by aconitate hydratase: PT015_03715, acnA (PT015_04100). Then: Isocitrate <=> cis-Aconitate + H2O (R01900, EC 4.2.1.3). Catalysed by aconitate hydratase: PT015_03715, acnA. Alternatively: Citrate <=> Isocitrate (R01324, EC 4.2.1.3). Catalysed by aconitate hydratase: PT015_03715, acnA.
3) Isocitrate => 2-Oxoglutarate. Isocitrate + NADP+ <=> Oxalosuccinate + NADPH + H+ (R01899, EC 1.1.1.42). Catalysed by isocitrate dehydrogenase: PT015_23365. Then: Oxalosuccinate <=> 2-Oxoglutarate + CO2 (R00268, EC 1.1.1.42). Catalysed by isocitrate dehydrogenase: PT015_23365. Alternatively: Isocitrate + NADP+ <=> 2-Oxoglutarate + CO2 + NADPH + H+ (R00267, EC 1.1.1.42). Catalysed by isocitrate dehydrogenase: PT015_23365.

Reaction sequence 3
1) L-Glutamate => N-Acetyl-L-glutamate. Acetyl-CoA + L-Glutamate <=> CoA + N-Acetyl-L-glutamate (R00259, EC 2.3.1.1). Catalysed by amino-acid N-acetyltransferase: PT015_02490; glutamate N-acetyltransferase / amino-acid N-acetyltransferase: argJ (PT015_04980); N-acetylglutamate synthase: PT015_20660.
2) N-Acetyl-L-glutamate => N-Acetyl-L-glutamate 5-phosphate. ATP + N-Acetyl-L-glutamate <=> ADP + N-Acetyl-L-glutamate 5-phosphate (R02649, EC 2.7.2.8). Catalysed by acetylglutamate kinase: argB (PT015_04985).
3) N-Acetyl-L-glutamate 5-phosphate => N-Acetyl-L-glutamate 5-semialdehyde. N-Acetyl-L-glutamate 5-semialdehyde + Orthophosphate + NADP+ <=> N-Acetyl-L-glutamate 5-phosphate + NADPH + H+ (R03443, EC 1.2.1.38). Catalysed by N-acetyl-gamma-glutamyl-phosphate reductase: argC (PT015_04975).
4) N-Acetyl-L-glutamate 5-semialdehyde => N-Acetylornithine. N-Acetylornithine + 2-Oxoglutarate <=> N-Acetyl-L-glutamate 5-semialdehyde + L-Glutamate (R02283, EC 2.6.1.11). Catalysed by acetylornithine/N-succinyldiaminopimelate aminotransferase: PT015_04990.
5) N-Acetylornithine => L-Ornithine. N-Acetylornithine + L-Glutamate <=> L-Ornithine + N-Acetyl-L-glutamate (R02282, EC 2.3.1.35). Catalysed by glutamate N-acetyltransferase / amino-acid N-acetyltransferase: argJ.

Reaction sequence 4
1) 3-Methyl-2-oxobutanoic acid + Acetyl-CoA => alpha-Isopropylmalate. alpha-Isopropylmalate + CoA <=> Acetyl-CoA + 3-Methyl-2-oxobutanoic acid + H2O (R01213, EC 2.3.3.13). Catalysed by 2-isopropylmalate synthase: leuA (PT015_16345).
2) alpha-Isopropylmalate => (2R,3S)-3-Isopropylmalate. alpha-Isopropylmalate <=> 2-Isopropylmaleate + H2O (R03968, EC 4.2.1.33). Catalysed by 3-isopropylmalate/(R)-2-methylmalate dehydratase large subunit: leuC (PT015_01520); 3-isopropylmalate/(R)-2-methylmalate dehydratase small subunit: leuD (PT015_01525). Then: (2R,3S)-3-Isopropylmalate <=> 2-Isopropylmaleate + H2O (R04001, EC 4.2.1.33). Catalysed by 3-isopropylmalate/(R)-2-methylmalate dehydratase large subunit: leuC; 3-isopropylmalate/(R)-2-methylmalate dehydratase small subunit: leuD.
3) (2R,3S)-3-Isopropylmalate => 4-Methyl-2-oxopentanoate. (2R,3S)-3-Isopropylmalate + NAD+ <=> (2S)-2-Isopropyl-3-oxosuccinate + NADH + H+ (R04426, EC 1.1.1.85). Catalysed by 3-isopropylmalate dehydrogenase: PT015_01485. Then: 4-Methyl-2-oxopentanoate + CO2 <=> (2S)-2-Isopropyl-3-oxosuccinate (R01652). Non-enzymatic.

Reaction sequence 5 (genes listed for only part of it)
1) Pyruvate => (R)-2-Methylmalate. Reaction R07399. No gene is listed for this step.
2) (R)-2-Methylmalate => 2-Methylmaleate. (R)-2-Methylmalate <=> 2-Methylmaleate + H2O (R03896, EC 4.2.1.35). Catalysed by 3-isopropylmalate/(R)-2-methylmalate dehydratase large subunit: leuC; 3-isopropylmalate/(R)-2-methylmalate dehydratase small subunit: leuD.
3) 2-Methylmaleate => D-erythro-3-Methylmalate. 2-Methylmaleate + H2O <=> D-erythro-3-Methylmalate (R03898, EC 4.2.1.35). Catalysed by 3-isopropylmalate/(R)-2-methylmalate dehydratase large subunit: leuC; 3-isopropylmalate/(R)-2-methylmalate dehydratase small subunit: leuD.
4) D-erythro-3-Methylmalate => 2-Oxobutanoate. 2-Oxobutanoate + CO2 + NADH + H+ <=> D-erythro-3-Methylmalate + NAD+ (R00994, EC 1.1.1.85). Catalysed by 3-isopropylmalate dehydrogenase: PT015_01485.

Further reactions
* L-Aspartate => 4-Phospho-L-aspartate. ATP + L-Aspartate <=> ADP + 4-Phospho-L-aspartate (R00480, EC 2.7.2.4). Catalysed by aspartate kinase: PT015_16335.
* 4-Phospho-L-aspartate => L-Aspartate 4-semialdehyde. L-Aspartate 4-semialdehyde + Orthophosphate + NADP+ <=> 4-Phospho-L-aspartate + NADPH + H+ (R02291, EC 1.2.1.11). Catalysed by aspartate-semialdehyde dehydrogenase: PT015_16330.
* 2-Oxoglutarate <=> L-Glutamate. L-Alanine + 2-Oxoglutarate <=> Pyruvate + L-Glutamate (R00258, EC 2.6.1.2). Catalysed by alanine-synthesizing transaminase: PT015_20110.
* 2-Oxoglutarate => Succinyl-CoA. 2 Reduced ferredoxin + Succinyl-CoA + CO2 + 2 H+ <=> 2 Oxidized ferredoxin + 2-Oxoglutarate + CoA (R01197, EC 1.2.7.11, 1.2.7.3). Catalysed by 2-oxoglutarate/2-oxoacid ferredoxin oxidoreductase subunit alpha: PT015_08690; 2-oxoglutarate/2-oxoacid ferredoxin oxidoreductase subunit beta: PT015_08685.
* 2-Oxoglutarate => Succinyl-CoA. 2-Oxoglutarate + CoA + NAD+ <=> Succinyl-CoA + CO2 + NADH + H+ (R08549, EC 1.2.1.105). Catalysed by dihydrolipoyl dehydrogenase: lpdA (PT015_20950); multifunctional 2-oxoglutarate metabolism enzyme: PT015_10680.
* 2-Oxoadipate => Glutaryl-CoA. 2-Oxoadipate + CoA + NAD+ <=> Glutaryl-CoA + CO2 + NADH + H+ (R01933, EC 1.2.1.-). Catalysed by dihydrolipoyl dehydrogenase: lpdA.
* Pyruvate => Acetyl-CoA. Pyruvate + CoA + NAD+ <=> Acetyl-CoA + CO2 + NADH + H+ (R00209, EC 1.2.1.104). Catalysed by pyruvate dehydrogenase E1 component: aceE (PT015_07455); dihydrolipoyl dehydrogenase: lpdA; pyruvate dehydrogenase E2 component (dihydrolipoyllysine-residue acetyltransferase): sucB (PT015_07230).
* Pyruvate => Acetyl-CoA. 2 Reduced ferredoxin + Acetyl-CoA + CO2 + 2 H+ <=> 2 Oxidized ferredoxin + Pyruvate + CoA (R01196, EC 1.2.7.11). Catalysed by 2-oxoglutarate/2-oxoacid ferredoxin oxidoreductase subunit alpha: PT015_08690; 2-oxoglutarate/2-oxoacid ferredoxin oxidoreductase subunit beta: PT015_08685.
* 3-Methyl-2-oxobutanoic acid => 2-Methylpropanoyl-CoA. 3-Methyl-2-oxobutanoic acid + CoA + NAD+ <=> 2-Methylpropanoyl-CoA + CO2 + NADH + H+ (R01210, EC 1.2.1.25). Catalysed by dihydrolipoyl dehydrogenase: lpdA.
* 2-Oxobutanoate <=> (S)-2-Aminobutanoate. (S)-2-Aminobutanoate + 2-Oxoglutarate <=> 2-Oxobutanoate + L-Glutamate (R10991, EC 2.6.1.42). Catalysed by branched-chain amino acid aminotransferase: PT015_07195.
* (S)-3-Methyl-2-oxopentanoic acid => (S)-2-Methylbutanoyl-CoA. (S)-3-Methyl-2-oxopentanoic acid + CoA + NAD+ <=> (S)-2-Methylbutanoyl-CoA + CO2 + NADH + H+ (R03171, EC 1.2.1.25). Catalysed by dihydrolipoyl dehydrogenase: lpdA.
* alpha-Isopropylmalate => (2R,3S)-3-Isopropylmalate. (2R,3S)-3-Isopropylmalate <=> alpha-Isopropylmalate (R10170, EC 4.2.1.33). Catalysed by 3-isopropylmalate/(R)-2-methylmalate dehydratase large subunit: leuC; 3-isopropylmalate/(R)-2-methylmalate dehydratase small subunit: leuD.
* (2R,3S)-3-Isopropylmalate => 4-Methyl-2-oxopentanoate. (2R,3S)-3-Isopropylmalate + NAD+ <=> 4-Methyl-2-oxopentanoate + CO2 + NADH + H+ (R10052, EC 1.1.1.85). Catalysed by 3-isopropylmalate dehydrogenase: PT015_01485.
* 4-Methyl-2-oxopentanoate <=> L-Leucine. L-Leucine + 2-Oxoglutarate <=> 4-Methyl-2-oxopentanoate + L-Glutamate (R01090, EC 2.6.1.42). Catalysed by branched-chain amino acid aminotransferase: PT015_07195.
* 4-Methyl-2-oxopentanoate => 3-Methylbutanoyl-CoA. 4-Methyl-2-oxopentanoate + CoA + NAD+ <=> 3-Methylbutanoyl-CoA + CO2 + NADH + H+ (R01651, EC 1.2.1.25). Catalysed by dihydrolipoyl dehydrogenase: lpdA.
* 2-(2'-Methylthio)ethylmalic acid <=> 3-(2'-Methylthio)ethylmalic acid (R08620, EC 4.2.1.170). Catalysed by 3-isopropylmalate/(R)-2-methylmalate dehydratase large subunit: leuC.
* Links 2-Oxo-5-methylthiopentanoic acid and Homomethionine. 2-Oxo-5-methylthiopentanoic acid + L-Amino acid <=> Homomethionine + 2-Oxo acid (R08622, EC 2.6.1.-). Catalysed by branched-chain amino acid aminotransferase: PT015_07195.
* 2-(3'-Methylthio)propylmalic acid <=> 3-(3'-Methylthio)propylmalic acid (R08624, EC 4.2.1.170). Catalysed by 3-isopropylmalate/(R)-2-methylmalate dehydratase large subunit: leuC.
* Links 2-Oxo-6-methylthiohexanoic acid and Dihomomethionine. 2-Oxo-6-methylthiohexanoic acid + L-Amino acid <=> Dihomomethionine + 2-Oxo acid (R08626, EC 2.6.1.-). Catalysed by branched-chain amino acid aminotransferase: PT015_07195.
* 2-(4'-Methylthio)butylmalic acid <=> 3-(4'-Methylthio)butylmalic acid (R08628, EC 4.2.1.170). Catalysed by 3-isopropylmalate/(R)-2-methylmalate dehydratase large subunit: leuC.
* 2-(5'-Methylthio)pentylmalic acid <=> 3-(5'-Methylthio)pentylmalic acid (R08634, EC 4.2.1.170). Catalysed by 3-isopropylmalate/(R)-2-methylmalate dehydratase large subunit: leuC.
* 2-(6'-Methylthio)hexylmalic acid <=> 3-(6'-Methylthio)hexylmalic acid (R08641, EC 4.2.1.170). Catalysed by 3-isopropylmalate/(R)-2-methylmalate dehydratase large subunit: leuC.
* 2-(7'-Methylthio)heptylmalic acid <=> 3-(7'-Methylthio)heptylmalic acid (R08645, EC 4.2.1.170). Catalysed by 3-isopropylmalate/(R)-2-methylmalate dehydratase large subunit: leuC.

Name of this pathway: 2-Oxocarboxylic acid metabolism - Candidatus Mycobacterium wuenschmannii
KEGG pathway mwu01210
Class: Pathway map

2-Oxocarboxylic acids, also called 2-oxo acids and alpha-keto acids, are the most elementary set of metabolites that includes pyruvate (2-oxopropanoate), 2-oxobutanoate, oxaloacetate (2-oxosuccinate) and 2-oxoglutarate. This diagram illustrates the architecture of chain extension and modification reaction modules for 2-oxocarboxylic acids. The chain extension module RM001 is a tricarboxylic pathway where acetyl-CoA derived carbon is used to extend the chain length by one. The chain modification modules RM002 (including RM032) and RM033, together with a reductive amination step (RC00006 or RC00036), generate basic and branched-chain amino acids, respectively. The modification module RM030 is used in the biosynthesis of glucosinolates, a class of plant secondary metabolites, for conversion to oxime followed by addition of thio-glucose moiety. Furthermore, the chain extension from 2-oxoadipate to 2-oxosuberate is followed by coenzyme B biosynthesis in methonogenic archaea.

Modules complete in this genome
* Valine/isoleucine biosynthesis, pyruvate => valine / 2-oxobutanoate => isoleucine (M00019)
* Ornithine biosynthesis, glutamate => ornithine (M00028)
* Citrate cycle, first carbon oxidation, oxaloacetate => 2-oxoglutarate (M00010)
* Citrate cycle, second carbon oxidation, 2-oxoglutarate => oxaloacetate (M00011)
* Leucine biosynthesis, 2-oxoisovalerate => 2-oxoisocaproate (M00432)
* Pyruvate oxidation, pyruvate => acetyl-CoA (M00307)
